iKS1317_legacy (sulheim/iKS1317): ATP-driven transport
Organism: Streptomyces coelicolor A3(2)
5 reactions and 20 genes.
The model file names no subsystems; reactions are grouped by the subsystem or pathway that their identifiers have in BiGG, VMH, KEGG or MetaCyc, so a group may be only a fragment of its pathway.

reaction | equation | compartment | EC | gene rule | PMID
L-arginine transport via ABC system | H2O [cytoplasm] + ATP [cytoplasm] + L-Arginine [extracellular] => H+ [cytoplasm] + Phosphate [cytoplasm] + L-Arginine [cytoplasm] + ADP [cytoplasm] | several | 3.6.3.21 | SCO2831 and SCO2829 and SCO2830 and SCO2828 | -
L-lysine transport via ABC system | H2O [cytoplasm] + ATP [cytoplasm] + L-Lysine [extracellular] => Phosphate [cytoplasm] + H+ [cytoplasm] + ADP [cytoplasm] + L-Lysine [cytoplasm] | several | 3.6.3.21 | SCO2831 and SCO2829 and SCO2830 and SCO2828 | -
L-threonine transport via ABC system | H2O [cytoplasm] + ATP [cytoplasm] + L-Threonine [extracellular] => L-Threonine [cytoplasm] + H+ [cytoplasm] + Phosphate [cytoplasm] + ADP [cytoplasm] | several | - | (SCO0709 and SCO0710 and SCO0707 and SCO0708 and SCO0706) or (SCO2011 and SCO2012 and SCO2009 and SCO2010 and SCO2008) or (SCO7181 and SCO7182 and SCO7183 and SCO7184 and SCO7185) | -
L-asparagine transport via ABC system/putative L-asparagine permease | H2O [cytoplasm] + L-Asparagine [extracellular] + ATP [cytoplasm] => H+ [cytoplasm] + Phosphate [cytoplasm] + L-Asparagine [cytoplasm] + ADP [cytoplasm] | several | - | SCO6734 | -
glycine transport via proton symport | Glycine [extracellular] + ATP [cytoplasm] + H2O [cytoplasm] => Phosphate [cytoplasm] + H+ [cytoplasm] + Glycine [cytoplasm] + ADP [cytoplasm] | several | - | - | -

Genes: SCO2831, SCO2829, SCO2830, SCO2828, SCO0709, SCO0710, SCO0707, SCO0708, SCO0706, SCO2011, SCO2012, SCO2009, SCO2010, SCO2008, SCO7181, SCO7182, SCO7183, SCO7184, SCO7185, SCO6734